Cardiolipin Biosynthesis CL(18:4(6Z,9Z,12Z,15Z)/16:0/20:3(11Z,14Z,17Z)/14:0) (SMP0659692)

Organism: Rattus norvegicus
Category: Metabolite Pathway / Metabolic
Propagated by homology from SMP0219158

Description
Cardiolipin (CL) is an important component of the inner mitochondrial membrane where it constitutes about 20% of the total lipid composition. It is essential for the optimal function of numerous enzymes that are involved in mitochondrial energy metabolism (Wikipedia). Cardiolipin biosynthesis occurs mainly in the mitochondria, but there also exists an alternative synthesis route for CDP-diacylglycerol that takes place in the endoplasmic reticulum. This second route may supplement this pathway. All membrane-localized enzymes are coloured dark green in the image. First, dihydroxyacetone phosphate (or glycerone phosphate) from glycolysis is used by the cytosolic enzyme glycerol-3-phosphate dehydrogenase [NAD(+)] to synthesize sn-glycerol 3-phosphate. Second, the mitochondrial outer membrane enzyme glycerol-3-phosphate acyltransferase esterifies an acyl-group to the sn-1 position of sn-glycerol 3-phosphate to form 1-acyl-sn-glycerol 3-phosphate (lysophosphatidic acid or LPA). Third, the enzyme 1-acyl-sn-glycerol-3-phosphate acyltransferase converts LPA into phosphatidic acid (PA or 1,2-diacyl-sn-glycerol 3-phosphate) by esterifying an acyl-group to the sn-2 position of the glycerol backbone. PA is then transferred to the inner mitochondrial membrane to continue cardiolipin synthesis. Fourth, magnesium-dependent phosphatidate cytidylyltransferase catalyzes the conversion of PA into CDP-diacylglycerol. Fifth, CDP-diacylglycerol--glycerol-3-phosphate 3-phosphatidyltransferase synthesizes phosphatidylglycerophosphate (PGP). Sixth, phosphatidylglycerophosphatase and protein-tyrosine phosphatase dephosphorylates PGP to form phosphatidylglycerol (PG). Last, cardiolipin synthase catalyzes the synthesis of cardiolipin by transferring a phosphatidyl group from a second CDP-diacylglycerol to PG. It requires a divalent metal cation cofactor.

References
PMID 15057822, PMID 22673903, PMID 15489334, PMID 15632090